Glycolysis / Gluconeogenesis in an organism or community that the file does not name
Subsystem of model (segrelab/GEM-atcc27126), a genome-scale metabolic model of an organism or community that the file does not name. It holds 20 reactions and 27 genes.
The model file names no subsystems; reactions are grouped by the subsystem or pathway that their identifiers have in BiGG, VMH, KEGG or MetaCyc, so a group may be only a fragment of its pathway.

1. ATP:oxaloacetate carboxy-lyase (transphosphorylating;phosphoenolpyruvate-forming), EC 4.1.1.49
   ATP + Oxaloacetate → ADP + CO2 + Phosphoenolpyruvate  (cytosol)
   Genes: MASE_RS18890

2. ATP:pyruvate 2-O-phosphotransferase, EC 2.7.1.40
   ADP + Phosphoenolpyruvate + H+ → ATP + Pyruvate  (cytosol)
   Genes: MASE_RS11185

3. pyruvate:thiamin diphosphate acetaldehydetransferase (decarboxylating), EC 1.2.4.1, 2.2.1.6, 4.1.1.1
   Pyruvate + TPP + H+ → CO2 + 2-Hydroxyethyl-ThPP  (cytosol)
   Genes: MASE_RS13980 or MASE_RS01980 or (MASE_RS01975 and MASE_RS17760)

4. 2-(alpha-Hydroxyethyl)thiamine diphosphate:lipoamide, EC 1.2.4.1
   2-Hydroxyethyl-ThPP + Protein N6-(lipoyl)lysine → TPP + S-Acetyldihydrolipoamide  (cytosol)
   Genes: MASE_RS13980

5. acetyl-CoA:enzyme N6-(dihydrolipoyl)lysine S-acetyltransferase, EC 2.3.1.12
   CoA + S-Acetyldihydrolipoamide → Acetyl-CoA + Protein N6-(dihydrolipoyl)lysine  (cytosol)
   Genes: MASE_RS13975

6. 2-phospho-D-glycerate hydro-lyase (phosphoenolpyruvate-forming), EC 4.2.1.11
   2-Phospho-D-glycerate ⇌ H2O + Phosphoenolpyruvate  (cytosol)
   Genes: MASE_RS04145

7. glycogen synthase (ADPGlc), EC 2.4.1.21
   ADPglucose + glycogen(n-1) ⇌ ADP + Glycogen  (cytosol)
   Genes: MASE_RS01120

8. 2-Phospho-D-glycerate 2,3-phosphomutase, EC 5.4.2.1, 5.4.2.11, 5.4.2.12
   2-Phospho-D-glycerate ⇌ 3-Phosphoglycerate  (cytosol)
   Genes: MASE_RS01375 or MASE_RS01375

9. ATP:3-phospho-D-glycerate 1-phosphotransferase, EC 2.7.2.3
   ATP + 3-Phosphoglycerate ⇌ ADP + 1,3-Bisphospho-D-glycerate  (cytosol)
   Genes: MASE_RS03550

10. D-Glyceraldehyde-3-phosphate:NAD+ oxidoreductase(phosphorylating), EC 1.2.1.59, 1.2.1.12
   NAD + Phosphate + Glyceraldehyde3-phosphate ⇌ NADH + H+ + 1,3-Bisphospho-D-glycerate  (cytosol)
   Genes: MASE_RS11145

11. D-Glyceraldehyde-3-phosphate:NADP+ oxidoreductase(phosphorylating), EC 1.2.1.13, 1.2.1.59
   NADPH + H+ + 1,3-Bisphospho-D-glycerate → NADP + Phosphate + Glyceraldehyde3-phosphate  (cytosol)
   Genes: MASE_RS11110

12. D-glyceraldehyde-3-phosphate aldose-ketose-isomerase, EC 5.3.1.1
   Glyceraldehyde3-phosphate ⇌ Glycerone-phosphate  (cytosol)
   Genes: MASE_RS08705

13. D-glyceraldehyde 3-phosphate:NADP+ oxidoreductase, EC 1.2.1.9
   H2O + NADP + Glyceraldehyde3-phosphate → NADPH + 2 H+ + 3-Phosphoglycerate  (cytosol)
   Genes: MASE_RS13390 or MASE_RS17755

14. Ethanol:NAD+ oxidoreductase, EC 1.1.1.71, 1.1.1.1
   NAD + Ethanol ⇌ NADH + H+ + Acetaldehyde  (cytosol)
   Genes: MASE_RS02430 or MASE_RS01350 or MASE_RS06555

15. Acetaldehyde:NAD+ oxidoreductase, EC 1.2.1.5, 1.2.1.3
   H2O + NAD + Acetaldehyde → NADH + Acetate + 2 H+  (cytosol)
   Genes: MASE_RS02125 and MASE_RS15505

16. Acetate:CoA ligase (AMP-forming), EC 6.2.1.1
   ATP + CoA + Acetate → PPi + AMP + Acetyl-CoA + H+  (cytosol)
   Genes: MASE_RS16335

17. Acetaldehyde:NADP+ oxidoreductase, EC 1.2.1.4, 1.2.1.5, 1.2.1.3
   H2O + NADP + Acetaldehyde → NADPH + Acetate + 2 H+  (cytosol)
   Genes: MASE_RS11390 or MASE_RS15505

18. Ethanol:NADP+ oxidoreductase, EC 1.1.1.2
   Ethanol + NADP ⇌ Acetaldehyde + NADPH + H+  (cytosol)
   Genes: MASE_RS18005 or MASE_RS06835

19. alpha-D-Glucose 1-phosphate 1,6-phosphomutase, EC 5.4.2.2, 5.4.2.5
   Glucose-1-phosphate ⇌ D-glucose-6-phosphate  (cytosol)
   Genes: MASE_RS06960

20. D-glucose-6-phosphate aldose-ketose-isomerase, EC 5.3.1.9
   D-glucose-6-phosphate ⇌ D-fructose-6-phosphate  (cytosol)
   Genes: MASE_RS01330